seed:Stringent Response, (p)ppGpp metabolism/ppGpp to GDP in Pseudomonas putida KT2440
Subsystem of Pseudomonas putida KT2440 (brsynth/rptools), a genome-scale metabolic model of Pseudomonas putida KT2440. It holds 3 reactions and 3 genes.

1. R226BBBB1, EC 2.7.6.5
   ATP + GTP → AMP + guanosine 3'-diphosphate 5'-triphosphate  (cytoplasm)
   Genes: Q88MB8_PSEPK

2. R4E465480, EC 3.6.1.11, 3.6.1.40
   guanosine 3'-diphosphate 5'-triphosphate + H2O ⇌ H(+) + guanosine 3',5'-bis(diphosphate) + phosphate  (cytoplasm)
   Genes: Q88CG5_PSEPK

3. R30D13037, EC 3.1.7.2
   guanosine 3',5'-bis(diphosphate) + H2O → H(+) + diphosphate + GDP  (cytoplasm)
   Genes: Q88C81_PSEPK